KBase model GCF_000184685.1: Pyrimidine metabolism
Organism: Intrasporangium calvum DSM 43043
38 reactions and 29 genes.
The model file names no subsystems; reactions are grouped by the subsystem or pathway that their identifiers have in BiGG, VMH, KEGG or MetaCyc, so a group may be only a fragment of its pathway.

1. ATP:CMP phosphotransferase, EC 2.7.4.14, 2.7.4.25
   ATP + CMP + H+ <-> ADP + CDP  (cytosol)
   Genes: INTCA_RS09300

2. ATP:CDP phosphotransferase, EC 2.7.4.6
   ATP + CDP <-> ADP + CTP  (cytosol)
   Genes: INTCA_RS11200

3. UTP:ammonia ligase(ADP-forming), EC 6.3.4.2
   ATP + NH3 + UTP <-> ADP + Phosphate + CTP + 2 H+  (cytosol)
   Genes: INTCA_RS07985

4. CTP aminohydrolase, EC 3.5.4.13
   H2O + CTP + H+ -> NH3 + UTP  (cytosol)
   Genes: INTCA_RS01440

5. UTP:L-glutamine amido-ligase (ADP-forming), EC 6.3.4.2
   H2O + ATP + L-Glutamine + UTP -> ADP + Phosphate + L-Glutamate + CTP + 2 H+  (cytosol)
   Genes: INTCA_RS07985

6. 2'-Deoxyuridine 5'-triphosphate:oxydized-thioredoxin 2'-oxidoreductase, EC 1.17.4.2
   CTP + trdrd -> H2O + dCTP + trdox  (cytosol)

7. ATP:dCDP phosphotransferase, EC 2.7.4.6
   ATP + dCDP <-> ADP + dCTP  (cytosol)
   Genes: INTCA_RS11200

8. dCTP aminohydrolase, EC 3.5.4.13
   H2O + H+ + dCTP -> NH3 + dUTP  (cytosol)
   Genes: INTCA_RS01440

9. ATP:dUDP phosphotransferase, EC 2.7.4.6
   ATP + dUDP <-> ADP + dUTP  (cytosol)
   Genes: INTCA_RS11200

10. dUTP nucleotidohydrolase, EC 3.6.1.19, 3.6.1.23
   H2O + dUTP -> PPi + 2 H+ + dUMP  (cytosol)
   Genes: INTCA_RS09825

11. ATP:deoxyuridine 5'-phosphotransferase, EC 2.7.1.21
   ATP + Deoxyuridine <-> ADP + H+ + dUMP  (cytosol)
   Genes: INTCA_RS09860

12. 2'-Deoxyuridine 5'-monophosphate phosphohydrolase, EC 3.1.3.5
   H2O + dUMP -> Phosphate + Deoxyuridine  (cytosol)
   Genes: INTCA_RS16355

13. deoxyuridine:orthophosphate 2-deoxy-D-ribosyltransferase, EC 2.4.2.1, 2.4.2.23, 2.4.2.3
   Phosphate + Deoxyuridine <-> Uracil + deoxyribose-1-phosphate  (cytosol)
   Genes: INTCA_RS06160

14. uracil hydro-lyase (adding D-ribose 5-phosphate;pseudouridine-5'-phosphate-forming), EC 3.2.-.-, 4.2.1.70
   Uracil + ribose-5-phosphate -> H2O + Pseudouridine 5'-phosphate  (cytosol)
   Genes: (INTCA_RS11270 and INTCA_RS13750) or (INTCA_RS07765 and INTCA_RS07750)

15. UMP:diphosphate phospho-alpha-D-ribosyltransferase, EC 2.4.2.9
   Uracil + PRPP -> PPi + H+ + UMP  (cytosol)
   Genes: INTCA_RS02020 and INTCA_RS08115

16. Uridine 5'-monophosphate phosphohydrolase, EC 3.1.3.5
   H2O + UMP -> Phosphate + Uridine  (cytosol)
   Genes: INTCA_RS16355

17. UDP-glucose glucophosphohydrolase, EC 3.6.1.45, 3.6.1.8, 3.6.1.9
   2 H+ + Glucose-1-phosphate + UMP -> H2O + UDP-glucose  (cytosol)

18. thymidine:phosphate deoxy-alpha-D-ribosyltransferase, EC 2.4.2.2, 2.4.2.4
   Phosphate + Thymidine <-> Thymine + deoxyribose-1-phosphate  (cytosol)
   Genes: INTCA_RS06100

19. 5,10-Methylenetetrahydrofolate:dUMP C-methyltransferase, EC 2.1.1.45
   5-10-Methylenetetrahydrofolate + dUMP -> dTMP + Dihydrofolate  (cytosol)
   Genes: INTCA_RS11085

20. Thymidylate 5'-phosphohydrolase, EC 3.1.3.35, 3.1.3.5
   H2O + dTMP -> Phosphate + Thymidine  (cytosol)
   Genes: INTCA_RS16355

21. ATP:thymidine 5'-phosphotransferase, EC 2.7.1.21
   ATP + Thymidine <-> ADP + H+ + dTMP  (cytosol)
   Genes: INTCA_RS09860

22. ATP:dTMP phosphotransferase, EC 2.7.4.12, 2.7.4.13, 2.7.4.9
   ATP + H+ + dTMP <-> ADP + dTDP  (cytosol)
   Genes: INTCA_RS02890

23. ATP:dTDP phosphotransferase, EC 2.7.4.6
   ATP + dTDP <-> ADP + TTP  (cytosol)
   Genes: INTCA_RS11200

24. NADPH:oxidized-thioredoxin oxidoreductase, EC 1.6.4.5, 1.8.1.9
   NADPH + H+ + trdox <-> NADP + trdrd  (cytosol)
   Genes: INTCA_RS14195 and INTCA_RS17505 and INTCA_RS18295

25. ATP:UDP phosphotransferase, EC 2.7.4.6
   ATP + UDP <-> ADP + UTP  (cytosol)
   Genes: INTCA_RS11200

26. ATP:dCMP phosphotransferase, EC 2.7.4.14, 2.7.4.25
   ATP + H+ + dCMP <-> ADP + dCDP  (cytosol)
   Genes: INTCA_RS09300

27. 2'-Deoxycytidine 5'-monophosphate phosphohydrolase, EC 3.1.3.-, 3.1.3.5
   H2O + dCMP -> Phosphate + Deoxycytidine  (cytosol)
   Genes: INTCA_RS16355

28. Deoxycytidine aminohydrolase, EC 3.5.4.14, 3.5.4.5
   H2O + H+ + Deoxycytidine -> NH3 + Deoxyuridine  (cytosol)
   Genes: INTCA_RS06095

29. Orotidine-5'-phosphate:diphosphate phospho-alpha-D-ribosyl-transferase, EC 2.4.2.10
   PRPP + Orotate -> PPi + H+ + Orotidylic acid  (cytosol)
   Genes: INTCA_RS16530

30. orotidine-5'-phosphate carboxy-lyase (UMP-forming), EC 4.1.1.23
   H+ + Orotidylic acid -> CO2 + UMP  (cytosol)
   Genes: INTCA_RS08150

31. (S)-Dihydroorotate amidohydrolase, EC 3.5.2.3
   H2O + S-Dihydroorotate <-> H+ + N-Carbamoyl-L-aspartate  (cytosol)
   Genes: INTCA_RS08125

32. 2',3'-Cyclic CMP 3'-nucleotidohydrolase, EC 3.1.4.16
   H2O + 2',3'-Cyclic CMP -> H+ + 3'-CMP  (cytosol)
   Genes: INTCA_RS06600 and INTCA_RS17370

33. Cytidine-5'-monophosphate phosphohydrolase, EC 3.1.3.5, 3.1.3.91
   H2O + CMP -> Phosphate + Cytidine  (cytosol)
   Genes: INTCA_RS16355

34. ITP:cytidine 5'-phosphotransferase, EC 2.7.1.48
   ITP + Cytidine <-> CMP + H+ + IDP  (cytosol)
   Genes: INTCA_RS09300

35. Cytidine aminohydrolase, EC 3.5.4.5
   H2O + H+ + Cytidine -> NH3 + Uridine  (cytosol)
   Genes: INTCA_RS06095

36. 2',3'-Cyclic UMP 3'-nucleotidohydrolase, EC 3.1.4.16
   H2O + 2',3'-Cyclic UMP -> H+ + 3'-UMP  (cytosol)
   Genes: INTCA_RS06600 and INTCA_RS17370

37. hydrogen-carbonate:L-glutamine amido-ligase (ADP-forming, carbamate-phosphorylating), EC 6.3.5.5
   H2O + 2 ATP + L-Glutamine + H2CO3 -> 2 ADP + Phosphate + L-Glutamate + 2 H+ + Carbamoylphosphate  (cytosol)
   Genes: INTCA_RS08130 and INTCA_RS08135

38. Carbamoyl-phosphate:L-aspartate carbamoyltransferase, EC 2.1.3.2
   L-Aspartate + Carbamoylphosphate -> Phosphate + H+ + N-Carbamoyl-L-aspartate  (cytosol)
   Genes: INTCA_RS08120